AGORA2 Bacteroides caccae CL03T12C61: Glyoxylate and dicarboxylate metabolism
Organism: Bacteroides caccae CL03T12C61
8 reactions and 13 genes.

- 2-Hydroxy-3-oxoadipate + CO2 <-> 2-Oxoglutarate + glyoxylate + H+ in the cytosol. 2-Hydroxy-3-oxoadipate glyoxylate-lyase (carboxylating), encoded by menD [WP_005680395.1] or HMPREF1061_RS17215.
- 3-Ethylmalate + CoA + H+ <-> Butanoyl-CoA + glyoxylate + H2O in the cytosol. 3-Ethylmalate glyoxylate-lyase (CoA-butanoylating), encoded by INE72_RS11630 [WP_005680311.1].
- glyoxylate + H2O + NAD+ -> 2 H+ + NADH + oxalate(2-) in the cytosol. Glyoxylate Oxidase, encoded by HMPREF1061_RS07130.
- glyoxylate + H+ + NADH -> glycolate + NAD+ in the cytosol. Glycolate dehydrogenase (NAD) (EC 1.1.1.26), encoded by INE72_RS14410 [WP_005676399.1].
- Formamide <-> hydrogen cyanide + H2O in the cytosol. Formamide hydro-lyase, encoded by HMPREF1061_RS11185.
- ATP + D-glycerate -> D-Glycerate 2-phosphate + ADP + H+ in the cytosol. Glycerate Kinase (EC 2.7.1.165, 2.7.1.31), encoded by HMPREF1061_RS18095.
- H+ + (S)-lactaldehyde + NADH <-> (S)-propane-1,2-diol + NAD+ in the cytosol. lacaldehyde reductase (S-propane-1,2-diol forming) (EC 1.1.1.77), encoded by (fucO [WP_005679063.1] or HMPREF1061_RS05490) or (HMPREF1061_RS05490 or fucO [WP_005679063.1]).
- 2-phosphonatoglycolate(3-) + H2O -> glycolate + phosphate in the cytosol. Phosphoglycolate Phosphatase (EC 3.1.3.18), encoded by HMPREF1061_RS20565 or INE72_RS02615 [WP_005675341.1] or INE72_RS08690 [WP_005679936.1] or HMPREF1061_RS18865.

Genes: menD, HMPREF1061_RS17215, INE72_RS11630, HMPREF1061_RS11185, HMPREF1061_RS07130, HMPREF1061_RS18095, INE72_RS14410, fucO, HMPREF1061_RS05490, HMPREF1061_RS20565, INE72_RS02615, INE72_RS08690, HMPREF1061_RS18865